One subsystem of 15070 (SBRG/Pseudomonas_putida_GEMs), a genome-scale metabolic model of an organism or community that the file does not name: 20 reactions and 15 genes.
The model file names no subsystems; reactions are grouped by the subsystem or pathway that their identifiers have in BiGG, VMH, KEGG or MetaCyc, so a group may be only a fragment of its pathway.

1. 3 hydroxyisobutyryl CoA hydrolase, EC 3.1.2.4
   (S)-3-Hydroxyisobutyryl-CoA + H2O → 3-Hydroxy-2-methylpropanoate + CoA + H+  (cytosol)

2. 3 hydroxyisobutyrate dehydrogenase, EC 1.1.1.31
   3-Hydroxy-2-methylpropanoate + NAD+ → H+ + (S)-Methylmalonate semialdehyde + NADH  (cytosol)
   Genes: PP_4666
   MetaNetX MNXR100633

3. L 3 aminoisobutyrate transaminase, EC 2.6.1.22
   L-Alanine + (S)-Methylmalonate semialdehyde ⇌ L-3-Amino-isobutanoate + Pyruvate  (cytosol)
   Genes: PP_0596

4. 2 aceto 2 hydroxybutanoate synthase, EC 2.2.1.6
   2-Oxobutanoate + H+ + Pyruvate → (S)-2-Aceto-2-hydroxybutanoate + CO2  (cytosol)
   Genes: PP_4679 and PP_4680

5. ketol acid reductoisomerase 2 Acetolactate, EC 1.1.1.86
   (S)-2-Aceto-2-hydroxybutanoate + H+ + NADPH ⇌ (R)-2,3-Dihydroxy-3-methylpentanoate + NADP+  (cytosol)
   Genes: PP_4678

6. Dihydroxy acid dehydratase 2 3 dihydroxy 3 methylpentanoate, EC 4.2.1.9
   (R)-2,3-Dihydroxy-3-methylpentanoate → (S)-3-Methyl-2-oxopentanoate + H2O  (cytosol)
   Genes: PP_5128

7. isoleucine transaminase, EC 2.6.1.42
   2-Oxoglutarate + L-Isoleucine ⇌ (S)-3-Methyl-2-oxopentanoate + L-Glutamate  (cytosol)
   Genes: PP_3511

8. leucine transaminase, EC 2.6.1.6
   2-Oxoglutarate + L-Leucine ⇌ 4-Methyl-2-oxopentanoate + L-Glutamate  (cytosol)
   Genes: PP_3511

9. valine transaminase, EC 2.6.1.42
   2-Oxoglutarate + L-Valine ⇌ 3-Methyl-2-oxobutanoate + L-Glutamate  (cytosol)
   Genes: PP_3511

10. 2 isopropylmalate synthase, EC 4.1.3.12
   3-Methyl-2-oxobutanoate + Acetyl-CoA + H2O → 3-Carboxy-3-hydroxy-4-methylpentanoate + CoA + H+  (cytosol)
   Genes: PP_1025

11. 2 isopropylmalate hydratase, EC 4.2.1.33
   2-Isopropylmaleate + H2O ⇌ 3-Carboxy-3-hydroxy-4-methylpentanoate  (cytosol)
   Genes: PP_1985 and PP_1986

12. Valine dehydrogenase, EC 1.4.1.9
   H2O + NAD+ + L-Valine ⇌ 3-Methyl-2-oxobutanoate + H+ + NADH + Ammonium  (cytosol)
   Genes: PP_4617

13. acetolactate synthase, EC 4.1.3.18
   H+ + 2 Pyruvate → (S)-2-Acetolactate + CO2  (cytosol)
   Genes: (PP_4679 and PP_4680) or PP_3365
   MetaNetX MNXR95272

14. ketol acid reductoisomerase 2 3 dihydroxy 3 methylbutanoate, EC 1.1.1.86
   (R)-2,3-Dihydroxy-3-methylbutanoate + NADP+ ⇌ (S)-2-Acetolactate + H+ + NADPH  (cytosol)
   Genes: PP_4678

15. acyl CoA dehydrogenase Isobutiryl CoA, EC 1.3.99.2
   2 Isobutyryl-CoA + O2 → 2 2-Methylprop-2-enoyl-CoA + 2 H2O  (cytosol)

16. dihydroxy acid dehydratase 2 3 dihydroxy 3 methylbutanoate, EC 4.2.1.9
   (R)-2,3-Dihydroxy-3-methylbutanoate → 3-Methyl-2-oxobutanoate + H2O  (cytosol)
   Genes: PP_5128

17. 3 isopropylmalate dehydrogenase, EC 1.1.1.85
   3-Carboxy-2-hydroxy-4-methylpentanoate + NAD+ → 3-Carboxy-4-methyl-2-oxopentanoate + H+ + NADH  (cytosol)
   Genes: PP_1988

18. 2 Oxo 4 methyl 3 carboxypentanoate decarboxylation, EC 1.1.1.85
   3-Carboxy-4-methyl-2-oxopentanoate + H+ → 4-Methyl-2-oxopentanoate + CO2  (cytosol)
   Genes: PP_s0001

19. 3 isopropylmalate dehydratase, EC 4.2.1.33
   3-Carboxy-2-hydroxy-4-methylpentanoate ⇌ 2-Isopropylmaleate + H2O  (cytosol)
   Genes: PP_1985 and PP_1986

20. Isovaleryl CoA synthetase
   3-Methylbutanoic acid + ATP + CoA → AMP + Isovaleryl-CoA + Diphosphate  (cytosol)
   Genes: PP_4063

Subsystem: Valine, leucine, and isoleucine metabolism